Propanoate metabolism in Gardnerella vaginalis
Subsystem of 2702.108 (emmamglass/bacterialvaginosis_interactions), a genome-scale metabolic model of Gardnerella vaginalis. It holds 4 reactions and 4 genes.
The model file names no subsystems; reactions are grouped by the subsystem or pathway that their identifiers have in BiGG, VMH, KEGG or MetaCyc, so a group may be only a fragment of its pathway.
Identifiers like gva:HMPREF0424_0623 are KEGG genes, often of other species, which seem to stand in for this genome's matching genes.

reaction | equation | compartment | EC | gene rule | PMID
rxn28091_c: ATP:propanoate phosphotransferase | Propionate + ATP <=> Propionyl phosphate + ADP | cytosol | 2.7.2.1, 2.7.2.15 | gva:HMPREF0424_0623 | -
rxn28107_c: PTAALT-RXN | Phosphate + Propionyl-CoA <=> CoA + Propionyl phosphate | cytosol | 2.3.1.-, 2.3.1.222, 2.3.1.8 | gva:HMPREF0424_0624 | -
rxn00741_c: 2-Hydroxybutyrate:NAD+ oxidoreductase | 2-Hydroxybutyrate + NAD <=> NADH + H+ + 2-Oxobutyrate | cytosol | 1.1.1.27 | gva:HMPREF0424_0663 | -
rxn35425_c: 2-Oxobutanoate formate lyase | 2-Oxobutyrate + CoA <=> Propionyl-CoA + Formate | cytosol | 2.3.1.-, 2.3.1.54 | gva:HMPREF0424_0886 | -